Tetrahydrobiopterin metabolism in Clostridium perfringens ATCC 13124
Subsystem of AGORA 1.03 Clostridium perfringens ATCC 13124, a genome-scale metabolic model of Clostridium perfringens ATCC 13124. It holds 3 reactions and 2 genes.

reaction | equation | compartment | EC | gene rule | PMID
6, 7-Dihydropteridine Reductase | 6,7-dihydrobiopterin + H+ + NADH → NAD+ + 5,6,7,8-tetrahydrobiopterin | cytosol | 1.5.1.34 | g.203.peg.513 | -
GTP Cyclohydrolase I | GTP + H2O → 7,8-dihydroneopterin 3-triphosphate(4-) + Formate + H+ | cytosol | 3.5.4.16 | 195103.9.peg.1227 | -
NADPH:6, 7-Dihydropteridine Oxidoreductase Ec:1.5.1.34 | 6,7-dihydrobiopterin + H+ + NADPH → NADP+ + 5,6,7,8-tetrahydrobiopterin | cytosol | - | g.203.peg.513 | -

Genes: g.203.peg.513, 195103.9.peg.1227